One subsystem of Lactobacillus coryniformis subsp coryniformis KCTC 3167 (ModelSEED/AGORA2_models), a genome-scale metabolic model of Loigolactobacillus coryniformis: 4 reactions and 5 genes.
The model file names no subsystems; reactions are grouped by the subsystem or pathway that their identifiers have in BiGG, VMH, KEGG or MetaCyc, so a group may be only a fragment of its pathway.

- D-Glucose 1-phosphate + H+ + UTP <-> Diphosphate + UDPglucose in the cytoplasm. UTP-Glucose-1-Phosphate Uridylyltransferase (EC 2.7.7.9), encoded by LACCS_RS0103455 or LACCS_RS0108135.
- H2O + Raffinose -> D-Galactose + Sucrose in the cytoplasm. Raffinose galactohydrolase (EC 3.2.1.22), encoded by LACCS_RS0104825.
- ATP + D-Galactose -> ADP + D-galactopyranose 1-phosphate + H+ in the cytoplasm. Galactokinase (EC 2.7.1.6), encoded by LACCS_RS0101130.
- D-galactopyranose 1-phosphate + H+ + UTP <-> Diphosphate + UDP-D-galactose(2-) in the cytoplasm. Galactose-1-Phosphate Uridylyltransferase (EC 2.7.7.10, 2.7.7.64), encoded by LACCS_RS0101120.

Genes: LACCS_RS0101130, LACCS_RS0101120, LACCS_RS0103455, LACCS_RS0108135, LACCS_RS0104825

Subsystem: Galactose metabolism